Other function in an organism or community that the file does not name
Subsystem of Mergem of Model Exported from COBRA Toolbox translated to bigg (mergem v1.1.0) (felipeg210303/GEMcompare), a genome-scale metabolic model of an organism or community that the file does not name. It holds 3 reactions and 5 genes.
The model file names no subsystems; reactions are grouped by the subsystem or pathway that their identifiers have in BiGG, VMH, KEGG or MetaCyc, so a group may be only a fragment of its pathway.

- 2 3 Dihydrodipicolinate + Nicotinamide adenine dinucleotide -> Dipicolinate + H + Nicotinamide adenine dinucleotide reduced in the cytoplasm. Dipicolinate synthase (EC 1.3.1), encoded by BG10781 and BG10782.
- H2O + Penicillin <-> H + Penicilloic_acid in the cytoplasm. beta lactamase (EC 3.5.2.6), encoded by BG11016 or BG11507.
- 10_Formyltetrahydrofolate + L Methionyl tRNA Met -> N Formylmethionyl tRNA + 5 6 7 8 Tetrahydrofolate in the cytoplasm. Methionyl tRNA formyltransferase (EC 2.1.2.9), encoded by BG11937.

Genes: BG10781, BG10782, BG11016, BG11507, BG11937